Reactions with no subsystem in Porphyromonadaceae bacterium UBA4702 (part 1 of 2)
Subsystem of 1952582.0 (lanl/friendlyNets), a genome-scale metabolic model of Porphyromonadaceae bacterium UBA4702. It holds 217 reactions and 154 genes.

1. FACOAL160(ISO) (rxn05250_c0), EC 6.2.1.3
   CoA + fa6 + ATP → AMP + fa6coa + PPi  (cytosol)
   Genes: MCI5626337.1 or MCI5626443.1 or MCI5626908.1

2. [Acyl-carrier-protein] acetyltransferase (rxn05457_c0)
   Myristoyl-ACP + CoA ⇌ Myristoyl-CoA + ACP  (cytosol)
   Genes: MCI5627259.1

3. stearyl-ACP:[acyl-carrier-protein] transferase (rxn05459_c0), EC 2.3.1.3
   Octodecanoyl-ACP + CoA + H+ ⇌ strcoa + ACP  (cytosol)
   Genes: MCI5627259.1

4. acyl-[acyl-carrier-protein] synthetase  (n-C16:1) (rxn08017_c0), EC 6.2.1.20
   ATP + ACP + hexadecenoate → Hexadecenoyl-ACP + PPi + AMP + 2 H+  (cytosol)
   Genes: MCI5626257.1

5. laurate-[acyl-carrier-protein] ligase (rxn08020_c0), EC 6.2.1.20
   ATP + ddca + ACP → PPi + AMP + H+ + Dodecanoyl-ACP  (cytosol)
   Genes: MCI5626257.1

6. glycerol-3-phosphate acyltransferase (C12:0) (rxn08546_c0), EC 2.3.1.15
   Glycerol-3-phosphate + Dodecanoyl-ACP → ACP + 1-dodecanoyl-sn-glycerol 3-phosphate  (cytosol)
   Genes: MCI5626257.1

7. acyl-[acyl-carrier-protein] synthetase  (n-C14:1) (rxn08015_c0), EC 6.2.1.20
   ATP + ACP + tetradecenoate → PPi + AMP + 2 H+ + Tetradecenoyl-ACP  (cytosol)
   Genes: MCI5626257.1

8. glycerol-3-phosphate acyltransferase (C14:1) (rxn08548_c0), EC 2.3.1.15
   Tetradecenoyl-ACP + 2 H+ + Glycerol-3-phosphate → ACP + 1-tetradec-7-enoyl-sn-glycerol 3-phosphate  (cytosol)
   Genes: MCI5626257.1

9. biomass (bio1)
   0.00280616 Heme + 0.0250106 Peptidoglycan polymer (n subunits) + 0.00280616 Siroheme + 0.0311453 Phosphatidylglycerol dioctadecanoyl + 0.00280616 Sulfate + 0.00280616 Mn2+ + 0.00280616 Zn2+ + 0.00280616 Pyridoxal phosphate + 0.00280616 GSH + 0.00280616 Cu2+ + 0.0250106 core oligosaccharide lipid A + 0.00280616 5-Methyltetrahydrofolate + 0.00280616 Ca2+ + 0.0311453 Stearoylcardiolipin (B. subtilis) + 0.00280616 Calomide + 0.00280616 Tetrahydrofolate + 0.00280616 Ubiquinone-8 + 0.00280616 Fe2+ + 0.00280616 Menaquinone 8 + 0.00280616 Riboflavin + 0.00280616 NAD + 40.1102 ATP + 0.219088 L-Glutamate + 0.0908319 UTP + 0.00280616 FMN + 0.00280616 Spermidine + 0.00280616 CoA + 0.0311453 phosphatidylethanolamine dioctadecanoyl + 0.427934 L-Alanine + DNA replication + 0.211073 L-Threonine + 0.00280616 10-Formyltetrahydrofolate + 0.00280616 BIOT + 0.00280616 ACP + 0.246697 L-Arginine + 0.00280616 S-Adenosyl-L-methionine + 0.0157642 TTP + Protein biosynthesis + 0.135407 GTP + 0.375389 L-Leucine + 0.00280616 Co2+ + 0.200831 L-Aspartate + 0.184355 L-Proline + 0.0841036 CTP + 0.00280616 2-Demethylmenaquinone 8 + 0.241799 L-Isoleucine + 0.219088 L-Glutamine + 0.00280616 NADP + 0.50987 Glycine + 0.154519 L-Phenylalanine + RNA transcription + 0.00280616 Putrescine + 0.0162769 dCTP + 0.200831 L-Asparagine + 0.127801 L-Methionine + 0.00280616 UDP-N-acetylglucosamine + 0.0157642 dATP + 0.00280616 Cl- + 0.352233 L-Valine + 0.0250106 Bactoprenyl diphosphate + 0.120677 L-Tyrosine + 0.0472019 L-Tryptophan + 0.0162769 dGTP + 0.00280616 fe3 + 0.0761465 L-Cysteine + 0.00280616 TPP + 0.0792636 L-Histidine + 35.5403 H2O + 0.00280616 FAD + 0.179456 L-Serine + 0.00280616 K+ + 0.285438 L-Lysine + 0.00280616 Mg → 0.00280616 apo-ACP + Biomass + 0.00280616 Dimethylbenzimidazole + 0.0250106 Peptidoglycan polymer (n-1 subunits) + 40 ADP + 40 H+ + 0.4846 PPi + 39.9972 Phosphate + 0.00280616 Cobinamide  (cytosol)

10. Peptidoglycan subunit synthesis (rxn10199_c0)
   Undecaprenyl-diphospho-N-acetylmuramoyl--N-acetylglucosamine-L-ala-D-glu-meso-2-6-diaminopimeloyl-D-ala-D-ala + Peptidoglycan polymer (n-1 subunits) → Bactoprenyl diphosphate + Peptidoglycan polymer (n subunits)  (cytosol)

11. Lysophospholipase L1 (2-acylglycerophosphotidate, n-C14:1) (periplasm) (rxn08798_c0), EC 3.1.1.5
   1-tetradec-7-enoyl-sn-glycerol 3-phosphate + H2O → tetradecenoate + 2 H+ + Glycerol-3-phosphate  (cytosol)
   Genes: MCI5626823.1

12. Lysophospholipase L2 (2-acylglycerophosphotidate, n-C12:0) (rxn08817_c0), EC 3.1.1.5
   2-dodecanoyl-sn-glycerol 3-phosphate + H2O ⇌ Glycerol-3-phosphate + ddca + 2 H+  (cytosol)
   Genes: MCI5626823.1

13. Lysophospholipase L1 (2-acylglycerophosphotidate, n-C12:0) (periplasm) (rxn08796_c0), EC 3.1.1.5
   1-dodecanoyl-sn-glycerol 3-phosphate + H2O ⇌ H+ + Glycerol-3-phosphate + ddca  (cytosol)
   Genes: MCI5626823.1

14. Lysophospholipase L2 (2-acylglycerophosphotidate, n-C18:1) (rxn08823_c0), EC 3.1.1.5
   2-octadec-11-enoyl-sn-glycerol 3-phosphate + H2O ⇌ octadecenoate + 2 H+ + Glycerol-3-phosphate  (cytosol)
   Genes: MCI5626823.1

15. Lysophospholipase L1 (2-acylglycerophosphotidate, n-C18:1) (periplasm) (rxn08802_c0), EC 3.1.1.5
   1-octadec-11-enoyl-sn-glycerol 3-phosphate + H2O ⇌ 2 H+ + Glycerol-3-phosphate + octadecenoate  (cytosol)
   Genes: MCI5626823.1

16. Lysophospholipase L1 (2-acylglycerophosphotidate, n-C16:0) (periplasm) (rxn08799_c0), EC 3.1.1.5
   1-hexadecanoyl-sn-glycerol 3-phosphate + H2O ⇌ 2 H+ + Glycerol-3-phosphate + Palmitate  (cytosol)
   Genes: MCI5626823.1

17. Lysophospholipase L2 (2-acylglycerophosphotidate, n-C18:0) (rxn08822_c0), EC 3.1.1.5
   2-octadecanoyl-sn-glycerol 3-phosphate + H2O ⇌ ocdca + 2 H+ + Glycerol-3-phosphate  (cytosol)
   Genes: MCI5626823.1

18. Lysophospholipase L1 (2-acylglycerophosphotidate, n-C18:0) (periplasm) (rxn08801_c0), EC 3.1.1.5
   1-octadecanoyl-sn-glycerol 3-phosphate + H2O ⇌ H+ + Glycerol-3-phosphate + ocdca  (cytosol)
   Genes: MCI5626823.1

19. Lysophospholipase L2 (2-acylglycerophosphotidate, n-C16:1) (rxn08821_c0), EC 3.1.1.5
   2-hexadec-9-enoyl-sn-glycerol 3-phosphate + H2O ⇌ 2 H+ + Glycerol-3-phosphate + hexadecenoate  (cytosol)
   Genes: MCI5626823.1

20. Lysophospholipase L2 (2-acylglycerophosphotidate, n-C16:0) (rxn08820_c0), EC 3.1.1.5
   2-hexadecanoyl-sn-glycerol 3-phosphate + H2O ⇌ 2 H+ + Glycerol-3-phosphate + Palmitate  (cytosol)
   Genes: MCI5626823.1

21. Lysophospholipase L2 (2-acylglycerophosphotidate, n-C14:0) (rxn08818_c0), EC 3.1.1.5
   2-tetradecanoyl-sn-glycerol 3-phosphate + H2O ⇌ 2 H+ + Glycerol-3-phosphate + Myristic acid  (cytosol)
   Genes: MCI5626823.1

22. glycerol-3-phosphate acyltransferase (C16:0) (rxn08549_c0), EC 2.3.1.15
   Palmitoyl-ACP + 2 H+ + Glycerol-3-phosphate → ACP + 1-hexadecanoyl-sn-glycerol 3-phosphate  (cytosol)
   Genes: MCI5626257.1

23. Lysophospholipase L1 (2-acylglycerophosphotidate, n-C16:1) (periplasm) (rxn08800_c0), EC 3.1.1.5
   1-hexadec-9-enoyl-sn-glycerol 3-phosphate + H2O ⇌ 2 H+ + Glycerol-3-phosphate + hexadecenoate  (cytosol)
   Genes: MCI5626823.1

24. Lysophospholipase L1 (2-acylglycerophosphotidate, n-C14:0) (periplasm) (rxn08797_c0), EC 3.1.1.5
   H2O + 1-tetradecanoyl-sn-glycerol 3-phosphate ⇌ H+ + Glycerol-3-phosphate + Myristic acid  (cytosol)
   Genes: MCI5626823.1

25. Phosphatidylglycerol synthase (n-C18:0) (rxn09113_c0), EC 2.7.8.5
   Glycerol-3-phosphate + CDP-1,2-dioctadecanoylglycerol → CMP + Phosphatidylglycerophosphate dioctadecanoyl  (cytosol)

26. phosphatidylglycerol phosphate phosphatase (n-C18:0) (rxn09106_c0), EC 3.1.3.27
   Phosphatidylglycerophosphate dioctadecanoyl + H2O → Phosphate + H+ + Phosphatidylglycerol dioctadecanoyl  (cytosol)

27. stearoyl-cardiolipin synthase (rxn10336_c0)
   2 Phosphatidylglycerol dioctadecanoyl → Glycerol + Stearoylcardiolipin (B. subtilis)  (cytosol)

28. Lysophospholipase L2 (2-acylglycerophosphoethanolamine, n-C14:0) (rxn08839_c0), EC 3.1.1.5
   2-Acyl-sn-glycero-3-phosphoethanolamine tetradecanoyl + H2O ⇌ Myristic acid + H+ + Glycerophosphoethanolamine  (cytosol)
   Genes: MCI5626823.1

29. Lysophospholipase L1 (2-acylglycerophosphoethanolamine, n-C16:1) (periplasm) (rxn08807_c0), EC 3.1.1.5
   1-Acyl-sn-glycero-3-phosphoethanolamine hexadec-9-enoyl + H2O ⇌ Glycerophosphoethanolamine + hexadecenoate + H+  (cytosol)
   Genes: MCI5626823.1

30. Lysophospholipase L2 (2-acylglycerophosphoethanolamine, n-C12:0) (rxn08838_c0), EC 3.1.1.5
   2-Acyl-sn-glycero-3-phosphoethanolamine dodecanoyl + H2O ⇌ H+ + Glycerophosphoethanolamine + ddca  (cytosol)
   Genes: MCI5626823.1

31. Lysophospholipase L1 (2-acylglycerophosphoethanolamine, n-C18:1) (periplasm) (rxn08809_c0), EC 3.1.1.5
   L-2-Lysophosphatidylethanolamine + H2O ⇌ H+ + Glycerophosphoethanolamine + octadecenoate  (cytosol)
   Genes: MCI5626823.1

32. Lysophospholipase L2 (2-acylglycerophosphoethanolamine, n-C16:0) (rxn08841_c0), EC 3.1.1.5
   2-Acyl-sn-glycero-3-phosphoethanolamine (n-C16:0) + H2O ⇌ Palmitate + H+ + Glycerophosphoethanolamine  (cytosol)
   Genes: MCI5626823.1

33. Lysophospholipase L1 (2-acylglycerophosphoglycerol, n-C16:0) (periplasm) (rxn08813_c0), EC 3.1.1.5
   1-Acyl-sn-glycero-3-phosphoglycerol hexadecanoyl + H2O ⇌ H+ + Palmitate + Glycerophosphoglycerol  (cytosol)
   Genes: MCI5626823.1

34. Lysophospholipase L2 (2-acylglycerophosphoglycerol, n-C16:0) (rxn08848_c0), EC 3.1.1.5
   2-Acyl-sn-glycero-3-phosphoglycerol hexadecanoyl + H2O ⇌ H+ + Palmitate + Glycerophosphoglycerol  (cytosol)
   Genes: MCI5626823.1

35. Lysophospholipase L1 (2-acylglycerophosphoethanolamine, n-C16:0) (periplasm) (rxn08806_c0), EC 3.1.1.5
   1-Acyl-sn-glycero-3-phosphoethanolamine hexadecanoyl + H2O ⇌ H+ + Palmitate + Glycerophosphoethanolamine  (cytosol)
   Genes: MCI5626823.1

36. Lysophospholipase L2 (2-acylglycerophosphoethanolamine, n-C18:1) (rxn08844_c0), EC 3.1.1.5
   2-Acyl-sn-glycero-3-phosphoethanolamine octadec-11-enoyl + H2O ⇌ H+ + Glycerophosphoethanolamine + octadecenoate  (cytosol)
   Genes: MCI5626823.1

37. Lysophospholipase L2 (2-acylglycerophosphoethanolamine, n-C18:0) (rxn08843_c0), EC 3.1.1.5
   2-Acyl-sn-glycero-3-phosphoethanolamine (n-C18:0) + H2O ⇌ H+ + Glycerophosphoethanolamine + ocdca  (cytosol)
   Genes: MCI5626823.1

38. Lysophospholipase L1 (2-acylglycerophosphoethanolamine, n-C14:0) (periplasm) (rxn08804_c0), EC 3.1.1.5
   1-Acyl-sn-glycero-3-phosphoethanolamine tetradecanoyl + H2O ⇌ H+ + Glycerophosphoethanolamine + Myristic acid  (cytosol)
   Genes: MCI5626823.1

39. Lysophospholipase L1 (2-acylglycerophosphoethanolamine, n-C12:0) (periplasm) (rxn08803_c0), EC 3.1.1.5
   1-Acyl-sn-glycero-3-phosphoethanolamine dodecanoyl + H2O ⇌ H+ + Glycerophosphoethanolamine + ddca  (cytosol)
   Genes: MCI5626823.1

40. Lysophospholipase L1 (2-acylglycerophosphoethanolamine, n-C14:1) (periplasm) (rxn08805_c0), EC 3.1.1.5
   1-Acyl-sn-glycero-3-phosphoethanolamine tetradec-7-enoyl + H2O ⇌ H+ + Glycerophosphoethanolamine + tetradecenoate  (cytosol)
   Genes: MCI5626823.1

41. Lysophospholipase L2 (2-acylglycerophosphoethanolamine, n-C16:1) (rxn08842_c0), EC 3.1.1.5
   2-Acyl-sn-glycero-3-phosphoethanolamine hexadec-9-enoyl + H2O ⇌ H+ + Glycerophosphoethanolamine + hexadecenoate  (cytosol)
   Genes: MCI5626823.1

42. Lysophospholipase L1 (2-acylglycerophosphoglycerol, n-C16:1) (periplasm) (rxn08814_c0), EC 3.1.1.5
   1-Acyl-sn-glycero-3-phosphoglycerol hexadec-9-enoyl + H2O ⇌ Glycerophosphoglycerol + H+ + hexadecenoate  (cytosol)
   Genes: MCI5626823.1

43. Lysophospholipase L2 (2-acylglycerophosphoglycerol, n-C12:0) (rxn08845_c0), EC 3.1.1.5
   2-Acyl-sn-glycero-3-phosphoglycerol dodecanoyl + H2O ⇌ H+ + ddca + Glycerophosphoglycerol  (cytosol)
   Genes: MCI5626823.1

44. Lysophospholipase L1 (2-acylglycerophosphoglycerol, n-C12:0) (periplasm) (rxn08810_c0), EC 3.1.1.5
   1-Acyl-sn-glycero-3-phosphoglycerol dodecanoyl + H2O ⇌ H+ + ddca + Glycerophosphoglycerol  (cytosol)
   Genes: MCI5626823.1

45. Lysophospholipase L1 (2-acylglycerophosphoglycerol, n-C18:0) (periplasm) (rxn08815_c0), EC 3.1.1.5
   1-Acyl-sn-glycero-3-phosphoglycerol octadecanoyl + H2O ⇌ H+ + ocdca + Glycerophosphoglycerol  (cytosol)
   Genes: MCI5626823.1

46. Phospholipase A1 (phosphatidate, n-C18:0) (periplasm) (rxn09128_c0), EC 3.1.1.32
   1,2-dioctadecanoyl-sn-glycerol 3-phosphate + H2O ⇌ H+ + ocdca + 2-octadecanoyl-sn-glycerol 3-phosphate  (cytosol)
   Genes: MCI5626199.1

47. Lysophospholipase L2 (2-acylglycerophosphoglycerol, n-C18:0) (rxn08850_c0), EC 3.1.1.5
   2-Acyl-sn-glycero-3-phosphoglycerol octadecanoyl + H2O ⇌ H+ + ocdca + Glycerophosphoglycerol  (cytosol)
   Genes: MCI5626823.1

48. Lysophospholipase L1 (2-acylglycerophosphoglycerol, n-C14:1) (periplasm) (rxn08812_c0), EC 3.1.1.5
   1-Acyl-sn-glycero-3-phosphoglycerol tetradec-7-enoyl + H2O ⇌ H+ + Glycerophosphoglycerol + tetradecenoate  (cytosol)
   Genes: MCI5626823.1

49. Lysophospholipase L2 (2-acylglycerophosphoglycerol, n-C14:0) (rxn08846_c0), EC 3.1.1.5
   2-Acyl-sn-glycero-3-phosphoglycerol tetradecanoyl + H2O ⇌ H+ + Glycerophosphoglycerol + Myristic acid  (cytosol)
   Genes: MCI5626823.1

50. Lysophospholipase L2 (2-acylglycerophosphoglycerol, n-C18:1) (rxn08851_c0), EC 3.1.1.5
   2-Acyl-sn-glycero-3-phosphoglycerol octadec-11-enoyl + H2O ⇌ H+ + Glycerophosphoglycerol + octadecenoate  (cytosol)
   Genes: MCI5626823.1

51. Lysophospholipase L1 (2-acylglycerophosphoglycerol, n-C14:0) (periplasm) (rxn08811_c0), EC 3.1.1.5
   1-Acyl-sn-glycero-3-phosphoglycerol tetradecanoyl + H2O ⇌ H+ + Glycerophosphoglycerol + Myristic acid  (cytosol)
   Genes: MCI5626823.1

52. Lysophospholipase L1 (2-acylglycerophosphoglycerol, n-C18:1) (periplasm) (rxn08816_c0), EC 3.1.1.5
   1-Acyl-sn-glycero-3-phosphoglycerol octadec-11-enoyl + H2O ⇌ H+ + Glycerophosphoglycerol + octadecenoate  (cytosol)
   Genes: MCI5626823.1

53. Lysophospholipase L2 (2-acylglycerophosphoglycerol, n-C16:1) (rxn08849_c0), EC 3.1.1.5
   2-Acyl-sn-glycero-3-phosphoglycerol hexadec-9-enoyl + H2O ⇌ H+ + Glycerophosphoglycerol + hexadecenoate  (cytosol)
   Genes: MCI5626823.1

54. fatty-acid--CoA ligase (hexadecenoate), peroxisomal (rxn09450_c0)
   ATP + CoA + hexadecenoate → Hexadecenoyl-CoA + PPi + AMP  (cytosol)
   Genes: MCI5626337.1 or MCI5626443.1 or MCI5626908.1

55. fatty-acid--CoA ligase (octadecenoate) (rxn09448_c0)
   ATP + CoA + octadecenoate → Octadecenoyl-CoA + PPi + AMP  (cytosol)
   Genes: MCI5626337.1 or MCI5626443.1 or MCI5626908.1

56. DNA replication (rxn13783_c0)
   → DNA replication  (cytosol)
   Genes: MCI5627819.1 or (MCI5626862.1 and MCI5627802.1 and MCI5626166.1 and MCI5627550.1 and MCI5626247.1 and MCI5627571.1 and MCI5626959.1 and MCI5626576.1 and MCI5626665.1 and MCI5626049.1 and MCI5626622.1) or MCI5627387.1 or MCI5627330.1

57. aminopeptidase (rxn12637_c0), EC 3.4.13.18
   gly-asp-L + H2O ⇌ Glycine + L-Aspartate  (cytosol)
   Genes: MCI5627222.1 or MCI5627278.1

58. Gly-Phe aminopeptidase (rxn12846_c0), EC 3.4.11.2
   Gly-Phe + H2O ⇌ L-Phenylalanine + Glycine  (cytosol)
   Genes: MCI5627222.1 or MCI5627278.1

59. aminopeptidase (rxn12641_c0), EC 3.4.13.18
   L-alanylglycine + H2O ⇌ L-Alanine + Glycine  (cytosol)
   Genes: MCI5627222.1 or MCI5627278.1

60. Gly-Try aminopeptidase (rxn12847_c0), EC 3.4.11.2
   Gly-Tyr + H2O ⇌ L-Tyrosine + Glycine  (cytosol)
   Genes: MCI5627222.1 or MCI5627278.1

61. aminopeptidase (rxn12646_c0), EC 3.4.13.18
   Gly-Gln + H2O ⇌ Glycine + L-Glutamine  (cytosol)
   Genes: MCI5627222.1 or MCI5627278.1

62. Gly-Cys aminopeptidase (rxn12844_c0), EC 3.4.11.2
   Gly-Cys + H2O ⇌ Glycine + L-Cysteine  (cytosol)
   Genes: MCI5627222.1 or MCI5627278.1

63. methionyl aminopeptidase (rxn12634_c0)
   gly-glu-L + H2O ⇌ L-Glutamate + Glycine  (cytosol)
   Genes: MCI5627222.1 or MCI5627278.1

64. 10-Formyltetrahydrofolate:L-glutamate ligase (ADP-forming) (rxn01210_c0), EC 6.3.2.12, 6.3.2.17
   L-Glutamate + 10-Formyltetrahydrofolate + ATP → 10-Formyl-THF-L-glutamate + ADP + Phosphate + H+  (cytosol)
   Genes: MCI5627538.1 and MCI5627538.1

65. methionyl aminopeptidase (rxn12640_c0)
   ala-L-glu-L + H2O ⇌ L-Glutamate + L-Alanine  (cytosol)
   Genes: MCI5627222.1 or MCI5627278.1

66. methionyl aminopeptidase (rxn12644_c0)
   ala-L-Thr-L + H2O ⇌ L-Threonine + L-Alanine  (cytosol)
   Genes: MCI5627222.1 or MCI5627278.1

67. aminopeptidase (rxn12639_c0), EC 3.4.13.18
   Ala-Gln + H2O ⇌ L-Alanine + L-Glutamine  (cytosol)
   Genes: MCI5627222.1 or MCI5627278.1

68. aminopeptidase (rxn12633_c0), EC 3.4.13.18
   ala-L-asp-L + H2O ⇌ L-Alanine + L-Aspartate  (cytosol)
   Genes: MCI5627222.1 or MCI5627278.1

69. aminopeptidase (rxn12642_c0), EC 3.4.13.18
   Ala-His + H2O ⇌ L-Alanine + L-Histidine  (cytosol)
   Genes: MCI5627222.1 or MCI5627278.1

70. methionyl aminopeptidase (rxn12636_c0)
   met-L-ala-L + H2O + H+ ⇌ L-Alanine + L-Methionine  (cytosol)
   Genes: MCI5627222.1 or MCI5627278.1

71. UDP-N-acetylmuramate-alanine ligase (rxn11251_c0)
   ATP + L-Alanine + UDP-MurNAc → H2O + ADP + Phosphate + UDP-N-acetylmuramoyl-L-alanine  (cytosol)

72. aminopeptidase (rxn12635_c0), EC 3.4.13.18
   Gly-Met + H2O ⇌ Glycine + L-Methionine  (cytosol)
   Genes: MCI5627222.1 or MCI5627278.1

73. Gly-Leu aminopeptidase (rxn12845_c0), EC 3.4.11.2
   Gly-Leu + H2O ⇌ Glycine + L-Leucine  (cytosol)
   Genes: MCI5627222.1 or MCI5627278.1

74. methionyl aminopeptidase (rxn12645_c0)
   gly-asn-L + H2O ⇌ Glycine + L-Asparagine  (cytosol)
   Genes: MCI5627222.1 or MCI5627278.1

75. O-Succinylbenzoyl-CoA 1,4-dihydroxy-2-naphthoate-lyase (rxn02898_c0), EC 4.1.3.36
   Succinylbenzoyl-CoA → CoA + 1-4-Dihydroxy-2-naphthoate  (cytosol)
   Genes: MCI5626090.1

76. 1-tetradecanoyl-sn-glycerol 3-phosphate O-acyltransferase (n-C14:0) (rxn08084_c0), EC 2.3.1.51
   1-tetradecanoyl-sn-glycerol 3-phosphate + H+ + Myristoyl-ACP → 1,2-ditetradecanoyl-sn-glycerol 3-phosphate + ACP  (cytosol)
   Genes: MCI5626554.1

77. CDP-diacylglycerol synthetase (n-C14:0) (rxn08307_c0), EC 2.7.7.41
   CTP + 1,2-ditetradecanoyl-sn-glycerol 3-phosphate → PPi + H+ + CDP-1,2-ditetradecanoylglycerol  (cytosol)
   Genes: MCI5627644.1

78. Phosphatidylserine syntase (n-C14:0) (rxn09206_c0), EC 2.7.8.8
   CDP-1,2-ditetradecanoylglycerol + L-Serine → phosphatidylserine ditetradecanoyl + CMP + 2 H+  (cytosol)
   Genes: MCI5626245.1

79. Phosphatidylserine decarboxylase (n-C14:0) (rxn09198_c0), EC 4.1.1.65
   2 H+ + phosphatidylserine ditetradecanoyl → phosphatidylethanolamine ditetradecanoyl + CO2  (cytosol)
   Genes: MCI5626246.1

80. Lactose galactohydrolase (rxn00816_c0), EC 3.2.1.108, 3.2.1.23
   LACT + H2O ⇌ D-Glucose + Galactose  (cytosol)
   Genes: MCI5627166.1 or MCI5626467.1 or MCI5626849.1

81. Amylomaltase (maltohexaose) (rxn08129_c0), EC 2.4.1.25
   Maltose + Maltohexaose ⇌ Maltoheptaose + D-Glucose  (cytosol)
   Genes: MCI5626844.1

82. diacylglycerol kinase (n-C14:1) (rxn08296_c0), EC 2.7.1.107
   1,2-Diacyl-sn-glycerol ditetradec-7-enoyl + ATP → 1,2-ditetradec-7-enoyl-sn-glycerol 3-phosphate + ADP  (cytosol)
   Genes: MCI5626291.1

83. CDP-diacylglycerol synthetase (n-C14:1) (rxn08308_c0), EC 2.7.7.41
   CTP + 1,2-ditetradec-7-enoyl-sn-glycerol 3-phosphate → CDP-1,2-ditetradec-7-enoylglycerol + PPi + H+  (cytosol)
   Genes: MCI5627644.1

84. Phosphatidylserine syntase (n-C14:1) (rxn09207_c0), EC 2.7.8.8
   L-Serine + CDP-1,2-ditetradec-7-enoylglycerol → CMP + 2 H+ + phosphatidylserine ditetradec-7-enoyl  (cytosol)
   Genes: MCI5626245.1

85. Phosphatidylserine decarboxylase (n-C14:1) (rxn09199_c0), EC 4.1.1.65
   phosphatidylserine ditetradec-7-enoyl + 2 H+ → phosphatidylethanolamine ditetradec-7-enoyl + CO2  (cytosol)
   Genes: MCI5626246.1

86. anteisoheptadecanoyl-Diacylglycerol kinase (rxn10254_c0), EC 2.7.1.107
   1,2-Dianteisoheptadecanoyl-sn-glycerol + ATP ⇌ 1,2-dianteisoheptadecanoyl-sn-glycerol 3-phosphate + ADP  (cytosol)
   Genes: MCI5626291.1

87. anteisoheptadecanoyl-phosphatidate cytidylyltransferase (rxn10221_c0), EC 2.7.7.41
   CTP + 1,2-dianteisoheptadecanoyl-sn-glycerol 3-phosphate → PPi + H+ + CDP-1,2-dianteisoheptadecanoylglycerol  (cytosol)
   Genes: MCI5627644.1

88. anteisoheptadecanoyl-CDPdiacylglycerol-serine O-phosphatidyltransferase (rxn10227_c0), EC 2.7.8.8
   CDP-1,2-dianteisoheptadecanoylglycerol + L-Serine → Dianteisoheptadecanoylphosphatidylserine + CMP + 2 H+  (cytosol)
   Genes: MCI5626245.1

89. anteisoheptadecanoyl-phosphatidylserine decarboxylase (rxn10233_c0), EC 4.1.1.65
   2 H+ + Dianteisoheptadecanoylphosphatidylserine → Dianteisoheptadecanoylphosphatidylethanolamine + CO2  (cytosol)
   Genes: MCI5626246.1

90. 5-methyl-3-hydroxy-hexanoyl-ACP hydro-lyase (rxn05386_c0), EC 4.2.1.0
   5-methyl-3-hydroxy-hexanoyl-ACP ⇌ 5-methyl-trans-hex-2-enoyl-ACP + H2O  (cytosol)
   Genes: MCI5627817.1

91. NADH dehydrogenase (menaquinone-8 & 0 protons) (rxn08971_c0), EC 1.6.5.3
   Menaquinone 8 + NADH + H+ → Menaquinol 8 + NAD  (cytosol)
   Genes: MCI5627320.1

92. 7-methyl-3-hydroxy-octanoyl-ACP hydro-lyase (rxn05390_c0), EC 4.2.1.0
   7-methyl-3-hydroxy-octanoyl-ACP ⇌ 7-methyl-trans-oct-2-enoyl-ACP + H2O  (cytosol)
   Genes: MCI5627817.1

93. ATP:L-selenomethione S-adenosyltransferase (rxn03264_c0), EC 2.5.1.6
   Selenomethionine + H2O + ATP → Se-Adenosylselenomethionine + Phosphate + PPi + H+  (cytosol)
   Genes: MCI5626378.1

94. NAD kinase (dTTP) (rxn10060_c0), EC 2.7.1.23
   TTP + NAD → dTDP + NADP + H+  (cytosol)
   Genes: MCI5627184.1

95. palmitoyl-lipoteichoic acid synthesis (n=24), linked, N-acetylglucosamine substituted (rxn10307_c0), EC 2.7.8.-
   Palmitoyllipoteichoic acid (n=24), linked, unsubstituted + 24 UDP-N-acetylglucosamine ⇌ Palmitoyllipoteichoic acid (n=24), linked, N-acetyl-D-glucosamine + 24 UDP  (cytosol)
   Genes: MCI5626188.1

96. methionyl aminopeptidase (rxn12638_c0)
   gly-pro-L + H2O → L-Proline + Glycine  (cytosol)
   Genes: MCI5627222.1 or MCI5627278.1

97. FACOAL150(anteiso) (rxn05248_c0), EC 6.2.1.3
   fa4 + ATP + CoA → fa4coa + PPi + AMP  (cytosol)
   Genes: MCI5626337.1 or MCI5626443.1 or MCI5626908.1

98. N-Acetyl-D-glucosamine(anhydrous)N-Acetylmuramyl-tetrapeptide beta -1,4-N-acetylglucosaminidase (rxn08078_c0)
   N-Acetyl-D-glucosamine(anhydrous)N-Acetylmuramyl-tetrapeptide + H2O ⇌ N-Acetyl-D-glucosamine + 1,6-anhydrous-N-Acetylmuramyl-tetrapeptide  (cytosol)
   Genes: MCI5626982.1

99. anhydrous-N-Acetylmuramyl-tetrapeptide amidase (rxn08124_c0)
   H2O + 1,6-anhydrous-N-Acetylmuramyl-tetrapeptide ⇌ L-alanine-D-glutamate-meso-2,6-diaminoheptanedioate-D-alanine + 1,6-anhydrous-N-Acetylmuramate  (cytosol)
   Genes: MCI5626573.1

100. N-Acetyl-D-glucosamine(anhydrous)N-Acetylmuramyl-tetrapeptide amidase (rxn08076_c0)
   H2O + N-Acetyl-D-glucosamine(anhydrous)N-Acetylmuramyl-tetrapeptide ⇌ L-alanine-D-glutamate-meso-2,6-diaminoheptanedioate-D-alanine + N-Acetyl-D-glucosamine(anhydrous)N-Acetylmuramic acid  (cytosol)
   Genes: MCI5626573.1

101. N-Acetyl-D-glucosamine(anhydrous)N-Acetylmuramyl-tripeptide amidase (rxn08073_c0)
   N-Acetyl-D-glucosamine(anhydrous)N-Acetylmuramyl-tripeptide + H2O ⇌ L-alanine-D-glutamate-meso-2,6-diaminoheptanedioate + N-Acetyl-D-glucosamine(anhydrous)N-Acetylmuramic acid  (cytosol)
   Genes: MCI5626573.1

102. anhydrous-N-Acetylmuramyl-tripeptide amidase (rxn08123_c0)
   1,6-anhydrous-N-Acetylmuramyl-tripeptide + H2O ⇌ 1,6-anhydrous-N-Acetylmuramate + L-alanine-D-glutamate-meso-2,6-diaminoheptanedioate  (cytosol)
   Genes: MCI5626573.1

103. isopentadecanoyl-Diacylglycerol kinase (rxn10256_c0), EC 2.7.1.107
   1,2-Diisopentadecanoyl-sn-glycerol + ATP ⇌ 1,2-diisopentadecanoyl-sn-glycerol 3-phosphate + ADP  (cytosol)
   Genes: MCI5626291.1

104. isopentadecanoyl-phosphatidate cytidylyltransferase (rxn10223_c0), EC 2.7.7.41
   CTP + 1,2-diisopentadecanoyl-sn-glycerol 3-phosphate → PPi + H+ + CDP-1,2-diisopentadecanoylglycerol  (cytosol)
   Genes: MCI5627644.1

105. isopentadecanoyl-CDPdiacylglycerol-serine O-phosphatidyltransferase (rxn10229_c0), EC 2.7.8.8
   CDP-1,2-diisopentadecanoylglycerol + L-Serine → CMP + 2 H+ + Diisopentadecanoylphosphatidylserine  (cytosol)
   Genes: MCI5626245.1

106. isopentadecanoyl-phosphatidylserine decarboxylase (rxn10235_c0), EC 4.1.1.65
   Diisopentadecanoylphosphatidylserine + 2 H+ → Diisopentadecanoylphosphatidylethanolamine + CO2  (cytosol)
   Genes: MCI5626246.1

107. anteisopentadecanoyl-lipoteichoic acid synthesis (n=24), linked, N-acetylglucosamine substituted (rxn10314_c0), EC 2.7.8.-
   Anteisopentadecanoyllipoteichoic acid (n=24), linked, unsubstituted + 24 UDP-N-acetylglucosamine ⇌ Anteisopentadecanoyllipoteichoic acid (n=24), linked, N-acetyl-D-glucosamine + 24 UDP  (cytosol)
   Genes: MCI5626188.1

108. diacylglycerol kinase (n-C18:1) (rxn08300_c0), EC 2.7.1.107
   1,2-Diacyl-sn-glycerol dioctadec-11-enoyl + ATP ⇌ 1,2-dioctadec-11-enoyl-sn-glycerol 3-phosphate + ADP  (cytosol)
   Genes: MCI5626291.1